L_lactis_3A (DriesClose/Validation-PaRMMoSaHN): isoprene biosynthesis II (engineered)
Organism: an organism or community that the file does not name
11 reactions and 7 genes.

1. Acetyl-CoA:acetyl-CoA C-acetyltransferase (rxn00178_c0), EC 2.3.1.16, 2.3.1.9
   2 Acetyl-CoA ⇌ CoA + Acetoacetyl-CoA  (cytosol)
   Genes: EABAIN_08110 or EABAIN_09725

2. acetyl-CoA:acetoacetyl-CoA C-acetyltransferase (thioester-hydrolysing, carboxymethyl-forming) (rxn01454_c0), EC 2.3.3.10, 4.1.3.5
   H2O + Acetyl-CoA + Acetoacetyl-CoA → H+ + CoA + HMG-CoA  (cytosol)
   Genes: EABAIN_08115

3. (R)-Mevalonate:NADP+ oxidoreductase (CoA acylating) (rxn01501_c0), EC 1.1.1.34
   2 H+ + 2 NADPH + HMG-CoA → 2 NADP + CoA + Mevalonic acid  (cytosol)
   Genes: EABAIN_08105

4. ATP:(R)-mevalonate 5-phosphotransferase (rxn01607_c0), EC 2.7.1.36
   ATP + Mevalonic acid → H+ + ADP + 5-phosphomevalonate  (cytosol)
   Genes: EABAIN_02225

5. ATP:(R)-5-phosphomevalonate phosphotransferase (rxn02322_c0), EC 2.7.4.2
   H+ + ATP + 5-phosphomevalonate ⇌ ADP + 5-diphosphomevalonate  (cytosol)

6. ATP:(R)-5-diphosphomevalonate carboxy-lyase (adding ATP; isopentenyl-diphosphate-forming) (rxn00829_c0), EC 4.1.1.33
   ATP + 5-diphosphomevalonate → Phosphate + CO2 + ADP + Isopentenyldiphosphate  (cytosol)
   Genes: EABAIN_02230

7. Isopentenyl-diphosphate delta3-delta2-isomerase (rxn00830_c0), EC 5.3.3.2
   Isopentenyldiphosphate ⇌ DMAPP  (cytosol)
   Genes: EABAIN_02240

8. dimethylallyl-diphosphate diphosphate-lyase (isoprene-forming) (rxn11733_c0), EC 4.2.3.27
   DMAPP → PPi + H+ + Isoprene  (cytosol)

9. Isoprene synthase (rxn13774_c0), EC 4.2.3.27
   DMAP ⇌ Phosphate + Isoprene  (cytosol)

10. butanoyl-CoA:acetyl-CoA C-butanoyltransferase (rxn00874_c0), EC 2.3.1.9, 2.3.1.16
   Acetyl-CoA + Butyryl-CoA ⇌ CoA + 3-Oxohexanoyl-CoA  (cytosol)
   Genes: EABAIN_08110 or EABAIN_09725

11. Isopentenyl phosphate isomerase (rxn13773_c0), EC 5.3.3.2
   Isopentenyl phosphate ⇌ DMAP  (cytosol)
   Genes: EABAIN_02240